Ruminococcus gnavus ATCC 29149 (cgj-tang/MAMBO_MCMC_run): Vitamins and Cofactor Biosynthesis
Organism: Mediterraneibacter gnavus ATCC 29149
8 reactions and 7 genes.
The model file names no subsystems; reactions are grouped by the subsystem or pathway that their identifiers have in BiGG, VMH, KEGG or MetaCyc, so a group may be only a fragment of its pathway.

1. adenosylcobinamide-phosphate synthase, EC 6.3.1.10
   adenosyl-cobyric acid + 1-Aminopropan-2-ol + ATP -> Adenosyl cobinamide + ADP + H+ + phosphate  (cytosol)
   Genes: 0000000.0.peg.2884 [g55]

2. adenosylcobinamide-phosphate synthase, EC 6.3.1.10
   adenosyl-cobyric acid + D-1-Aminopropan-2-ol O-phosphate + ATP -> Adenosyl cobinamide phosphate + ADP + H+ + phosphate  (cytosol)
   Genes: 0000000.0.peg.2884 [g55]

3. precorrin-4 C11-methyltransferase, EC 2.1.1.133
   S-Adenosyl-L-methionine + cobalt-precorrin 4 -> S-Adenosyl-L-homocysteine + cobalt-precorrin 5 + H+  (cytosol)
   Genes: 0000000.0.peg.2891 [g183]

4. precorrin-5 C1-methyltransferase, EC 2.1.1.-
   S-Adenosyl-L-methionine + cobalt-precorrin 5 + H2O -> acetaldehyde + S-Adenosyl-L-homocysteine + cobalt-precorrin 6 + H+  (cytosol)
   Genes: 0000000.0.peg.2893 [g184]

5. precorrin-6Y C5,15-methyltransferase (decarboxylating), EC 2.1.1.132
   2 S-Adenosyl-L-methionine + cobalt-dihydro-precorrin 6 -> 2 S-Adenosyl-L-homocysteine + CO2 + cobalt-precorrin 8 + H+  (cytosol)
   Genes: 0000000.0.peg.2889 [g185]

6. precorrin-8X methylmutase, EC 5.4.1.2
   cobalt-precorrin 8 <-> Cobyrinate  (cytosol)
   Genes: 0000000.0.peg.2872 [g187]

7. Cob(II)yrinate a,c-diamide synthase (glutamine-hydrolysing), EC 6.3.1.-
   2 ATP + Cobyrinate + 2 L-glutamine + H2O -> 2 ADP + Cob(II)yrinate a,c diamide + 2 L-glutamate(1-) + H+ + Diphosphate  (cytosol)
   Genes: 0000000.0.peg.2888 [g194]

8. cob(II)yrinic acid a,c-diamide reductase, EC 1.16.8.1
   2 Cob(II)yrinate a,c diamide + NADH -> 2 Cob(I)yrinate a,c diamide + H+ + NAD+  (cytosol)
   Genes: 411470.6.peg.2888 [g193]